Path2Models BMID000000142401: Synthesis and degradation of ketone bodies
Organism: Staphylococcus pseudintermedius (strain ED99)
1 reaction and 1 gene.
The model assigns no subsystems; reactions are grouped by the KEGG pathway of their KEGG reaction, so a group may be only a fragment of its pathway. Arrows are two-way because the pipeline did not curate directions.

1. Acetyl-CoA:acetyl-CoA C-acetyltransferase (MNXR341_i), EC 2.3.1.16, 2.3.1.9
   CoA + acetoacetyl-CoA(4-) ⇌ 2 acetyl-CoA(4-)  (intracellular)
   Genes: SPSE_2197